Cardiolipin Biosynthesis CL(i-14:0/17:0/a-21:0/25:0) (PW323229)

Organism: Mus musculus
Category: Metabolic
Propagated by homology from PW239255

Summary
Cardiolipin (CL) is an important component of the inner mitochondrial membrane where it constitutes about 20% of the total lipid composition. It is essential for the optimal function of numerous enzymes that are involved in mitochondrial energy metabolism (Wikipedia). Cardiolipin biosynthesis occurs mainly in the mitochondria, but there also exists an alternative synthesis route for CDP-diacylglycerol that takes place in the endoplasmic reticulum. This second route may supplement this pathway. All membrane-localized enzymes are coloured dark green in the image. First, dihydroxyacetone phosphate (or glycerone phosphate) from glycolysis is used by the cytosolic enzyme glycerol-3-phosphate dehydrogenase [NAD(+)] to synthesize sn-glycerol 3-phosphate. Second, the mitochondrial outer membrane enzyme glycerol-3-phosphate acyltransferase esterifies an acyl-group to the sn-1 position of sn-glycerol 3-phosphate to form 1-acyl-sn-glycerol 3-phosphate (lysophosphatidic acid or LPA). Third, the enzyme 1-acyl-sn-glycerol-3-phosphate acyltransferase converts LPA into phosphatidic acid (PA or 1,2-diacyl-sn-glycerol 3-phosphate) by esterifying an acyl-group to the sn-2 position of the glycerol backbone. PA is then transferred to the inner mitochondrial membrane to continue cardiolipin synthesis. Fourth, magnesium-dependent phosphatidate cytidylyltransferase catalyzes the conversion of PA into CDP-diacylglycerol. Fifth, CDP-diacylglycerol--glycerol-3-phosphate 3-phosphatidyltransferase synthesizes phosphatidylglycerophosphate (PGP). Sixth, phosphatidylglycerophosphatase and protein-tyrosine phosphatase dephosphorylates PGP to form phosphatidylglycerol (PG). Last, cardiolipin synthase catalyzes the synthesis of cardiolipin by transferring a phosphatidyl group from a second CDP-diacylglycerol to PG. It requires a divalent metal cation cofactor.

Proteins
Glycerol-3-phosphate dehydrogenase [NAD(+)], cytoplasmic (Gpd1, P13707); Glycerol-3-phosphate dehydrogenase [NAD(+)], cytoplasmic (Gpd1, Q5DTS5); 1-Acyl-sn-glycerol-3-phosphate acyltransferase epsilon (Agpat5, Q9D1E8); 1-acyl-sn-glycerol-3-phosphate acyltransferase epsilon (Agpat5, Q8CGN6); Phosphatidate cytidylyltransferase 2 (Cds2, Q99L43); Phosphatidate cytidylyltransferase 2 (Cds2, Q6NSU1); CDP-diacylglycerol--glycerol-3-phosphate 3-phosphatidyltransferase, mitochondrial (Pgs1, Q8BHF7); CDP-diacylglycerol--glycerol-3-phosphate 3-phosphatidyltransferase, mitochondrial (Pgs1, Q8R4R7); Phosphatidylglycerophosphatase and protein-tyrosine phosphatase 1 (Ptpmt1, Q66GT5); Phosphatidylglycerophosphatase and protein-tyrosine phosphatase 1 (Ptpmt1, Q9D622); Glycerol-3-phosphate acyltransferase; Cardiolipin synthase

Genes in the diagram
Gpam, Crls1

Metabolites
Coenzyme A; Cytidine monophosphate; Cytidine triphosphate; Dihydroxyacetone phosphate; Glycerol 3-phosphate; Heptadecanoyl-CoA; Hydrogen Ion; Isotetradecanoyl-CoA; LysoPA(i-14:0/0:0); NAD; NADH; PG(16:0/16:0); Phosphate; Pyrophosphate; Water

Reactions among these elements
1. Dihydroxyacetone phosphate + NADH => Glycerol 3-phosphate + NAD; catalysed by Glycerol-3-phosphate dehydrogenase [NAD(+)], cytoplasmic (Gpd1)
2. Isotetradecanoyl-CoA + Glycerol 3-phosphate => Coenzyme A + LysoPA(i-14:0/0:0); catalysed by Glycerol-3-phosphate acyltransferase